A KEGG organism pathway
Organism: Stutzerimonas stutzeri DSM 10701 (Prokaryotes > Bacteria > other Gammaproteobacteria > Stutzerimonas)
Projected from a reference pathway through KEGG orthologs, so not all of it need apply to this organism.

[Genes]
  PSJM300_14835: zonular occludens toxin [K10954]

Name of this pathway: Vibrio cholerae infection - Stutzerimonas stutzeri DSM 10701
KEGG pathway psj05110
Class: Human Diseases > Infectious disease: bacterial
